Fatty acid elongation in Firmicutes bacterium CAG:102
Subsystem of 1262998.0 (lanl/friendlyNets), a genome-scale metabolic model of Firmicutes bacterium CAG:102. It holds 6 reactions and 1 gene.
The model file names no subsystems; reactions are grouped by the subsystem or pathway that their identifiers have in BiGG, VMH, KEGG or MetaCyc, so a group may be only a fragment of its pathway.

1. (S)-Hydroxydecanoyl-CoA hydro-lyase (rxn03245_c0), EC 4.2.1.17, 4.2.1.74
   (S)-Hydroxydecanoyl-CoA <=> (2E)-Decenoyl-CoA + H2O  (cytosol)
   Genes: CCX40440.1

2. (S)-3-Hydroxydodecanoyl-CoA hydro-lyase (rxn02911_c0), EC 4.2.1.17, 4.2.1.74
   (S)-3-Hydroxydodecanoyl-CoA <=> (2E)-Dodecenoyl-CoA + H2O  (cytosol)
   Genes: CCX40440.1

3. (S)-3-Hydroxyhexadecanoyl-CoA hydro-lyase (rxn03240_c0), EC 4.2.1.17, 4.2.1.74
   (S)-3-Hydroxyhexadecanoyl-CoA <=> (2E)-Hexadecenoyl-CoA + H2O  (cytosol)
   Genes: CCX40440.1

4. (S)-Hydroxyoctanoyl-CoA hydro-lyase (rxn03247_c0), EC 4.2.1.17, 4.2.1.74
   (S)-Hydroxyoctanoyl-CoA <=> (2E)-Octenoyl-CoA + H2O  (cytosol)
   Genes: CCX40440.1

5. (S)-3-Hydroxytetradecanoyl-CoA hydro-lyase (rxn03241_c0), EC 4.2.1.17, 4.2.1.74
   (S)-3-Hydroxytetradecanoyl-CoA <=> (2E)-Tetradecenoyl-CoA + H2O  (cytosol)
   Genes: CCX40440.1

6. (S)-Hydroxyhexanoyl-CoA hydro-lyase (rxn03250_c0), EC 4.2.1.-, 4.2.1.17, 4.2.1.74
   (S)-Hydroxyhexanoyl-CoA <=> (2E)-Hexenoyl-CoA + H2O  (cytosol)
   Genes: CCX40440.1